One subsystem of 1263760.3 (emmamglass/Bacterial_Pathogens_GENRE_Database), a genome-scale metabolic model of Mycoplasmoides pneumoniae 85138: 4 reactions and 3 genes.
The model file names no subsystems; reactions are grouped by the subsystem or pathway that their identifiers have in BiGG, VMH, KEGG or MetaCyc, so a group may be only a fragment of its pathway.
Gene identifiers with a prefix, such as kal:KALB_1452, appear to be sequence matches in KEGG and can belong to other species.

1. Anaerobic Cobalt Chelatase, EC 4.99.1.3
   Co2+ + Sirohydrochlorin <-> Cobalt-precorrin 2 + 2 H+  (cytosol)
   Genes: kal:KALB_1452

2. Glutamate--Trna Ligase, EC 6.1.1.17, 6.1.1.24
   tRNA-Glu + ATP + L-Glutamate <-> L-Glutamyl-tRNA-Glu + PPi + AMP + H+  (cytosol)
   Genes: mpn:MPN678

3. S-Adenosyl-L-Methionine:Cobalt-Precorrin-5B (C1)-Methyltransferase, EC 2.1.1.195
   Cobalt-precorrin 5B + S-Adenosyl-L-methionine <-> Cobalt-precorrin 6 + S-Adenosyl-homocysteine + H+  (cytosol)
   Genes: pth:PTH_0951

4. Protoporphyrinogen-IX:oxygen oxidoreductase, EC 1.3.3.4
   3 O2 + 2 ProtoporphyrinogenIX <-> 6 H2O + 2 Protoporphyrin  (cytosol)

Subsystem: Porphyrin and chlorophyll metabolism